Naphthalene degradation in Lacticaseibacillus casei
Subsystem of Lactobacillus casei strain W16 (Tjmoutinho/Lactobacillus), a genome-scale metabolic model of Lacticaseibacillus casei. It holds 7 reactions and 3 genes.
The model file names no subsystems; reactions are grouped by the subsystem or pathway that their identifiers have in BiGG, VMH, KEGG or MetaCyc, so a group may be only a fragment of its pathway.

1. rxn04723 (rxn04723_c), EC 1.2.1.-
   H2O + NAD + 3-Methylsalicylaldehyde ⇌ NADH + 2 H+ + 3-Methylsalicylate  (cytosol)
   Genes: 1582__SBML_DOTUSBML_DOT__peg_._2322

2. (2-naphthyl)methanol:NAD+ oxidoreductase (rxn04736_c), EC 1.1.1.1
   NAD + (2-Naphthyl)methanol ⇌ NADH + H+ + 2-Naphthaldehyde  (cytosol)
   Genes: 1582__SBML_DOTUSBML_DOT__peg_._2159 or 1582__SBML_DOTUSBML_DOT__peg_._849

3. rxn04737 (rxn04737_c), EC 1.2.1.-
   H2O + NAD + 2-Naphthaldehyde ⇌ NADH + 2 H+ + 2-Naphthoic acid  (cytosol)
   Genes: 1582__SBML_DOTUSBML_DOT__peg_._2322

4. salicylaldehyde:NAD+ oxidoreductase (rxn02107_c), EC 1.2.1.-, 1.2.1.65
   H2O + NAD + Salicylaldehyde ⇌ NADH + 2 H+ + SALC  (cytosol)
   Genes: 1582__SBML_DOTUSBML_DOT__peg_._2322

5. 1-hydroxymethylnaphthalene:NAD+ oxidoreductase (rxn04726_c), EC 1.1.1.1
   NAD + 1-Naphthalenemethanol ⇌ NADH + H+ + 1-Naphthaldehyde  (cytosol)
   Genes: 1582__SBML_DOTUSBML_DOT__peg_._2159 or 1582__SBML_DOTUSBML_DOT__peg_._849

6. rxn04727 (rxn04727_c), EC 1.2.1.-
   H2O + NAD + 1-Naphthaldehyde ⇌ NADH + 2 H+ + 1-Naphthoic acid  (cytosol)
   Genes: 1582__SBML_DOTUSBML_DOT__peg_._2322

7. rxn04744 (rxn04744_c), EC 1.2.1.-
   H2O + NAD + 4-Hydroxymethylsalicylaldehyde ⇌ NADH + 2 H+ + 4-Hydroxymethylsalicylate  (cytosol)
   Genes: 1582__SBML_DOTUSBML_DOT__peg_._2322